Pantoea.dispersa_15_model (LanCong07/maize): genome-scale metabolic model of Pantoea dispersa
File Pantoea.dispersa_15_model.json in the GitHub repository LanCong07/maize.

The model has 546 reactions, 479 metabolites and 43 genes. Metabolites by compartment: cytosol 301, extracellular space 108, periplasm 70.
The model file names no subsystems; reactions are grouped by the subsystem or pathway that their identifiers have in BiGG, VMH, KEGG or MetaCyc, so a group may be only a fragment of its pathway.

Subsystems (reactions, genes):
- Reactions with no subsystem: 107, 1
- Transport: 36, 1
- Transport, Outer Membrane Porin: 33, 0
- Nucleotide Salvage Pathway: 27, 6
- Cofactor and Prosthetic Group Biosynthesis: 27, 6
- Cell Envelope Biosynthesis: 21, 1
- Alternate Carbon Metabolism: 20, 4
- Transport, Inner Membrane: 18, 5
- Transport, Outer Membrane: 17, 1
- Murein Recycling: 16, 3
- Membrane Lipid Metabolism: 15, 1
- Transport, extracellular: 15, 0
- Fatty Acid Metabolism: 14, 0
- Oxidative Phosphorylation: 9, 3
- Inorganic Ion Transport and Metabolism: 9, 6
- Valine, leucine, and isoleucine metabolism: 8, 1
- Purine and Pyrimidine Biosynthesis: 8, 2
- Pentose phosphate pathway: 8, 2
- Murein Biosynthesis: 8, 1
- Pyruvate metabolism: 7, 2
- Citric Acid Cycle: 7, 2
- Aromatic Compounds Degradation, Nicotinic acid pathway: 6, 1
- Exchange and demand reactions: 5, 0
- Aromatic Compounds Degradation, B Ketoadipate pathway: 5, 0
- Methionine Metabolism: 5, 1
- Arginine and proline metabolism: 5, 3
- Cofactor and Prosthetic Group Metabolism: 5, 0
- Fatty Acid Degradation: 4, 1
- Starch and sucrose metabolism: 4, 0
- Sterol Biosynthesis: 4, 0
- PHAs Metabolism: 4, 0
- Nucleotides and nucleic acids: 3, 0
- Nitrogen metabolism: 3, 0
- Amino Acid Metabolism: 3, 0
- Threonine and Lysine Metabolism: 3, 0
- ATP-driven transport: 3, 0
- Transport of unknown mechanism: 3, 0
- Benzoate degradation: 2, 0
- Alanine and Aspartate Metabolism: 2, 1
- Glycine, serine and threonine metabolism: 2, 0
- Aromatic Compound degradation: 2, 0
- Other Amino Acid Metabolism: 2, 1
- Tyrosine, Tryptophan, and Phenylalanine Metabolism: 2, 1
- Glycolysis / Gluconeogenesis: 2, 1
- Folate Metabolism: 2, 1
- Pyrimidine metabolism: 2, 1
- Inorganic polyphosphates metabolism: 2, 0
- Diffusion: 1, 0
- Lipids: 1, 1
- Glycerolipid metabolism: 1, 0
- Cysteine Metabolism: 1, 1
- ROS Detoxification: 1, 1
- Cell Envelope Biosynthesis, Cellulose Metabolism: 1, 1
- Cellulose Metabolism: 1, 0
- Sulfite metabolism: 1, 0
- Iron uptake and metabolism: 1, 0
- Glycine and Serine Metabolism: 1, 0
- Glutamate metabolism: 1, 0
- Butanoate metabolism: 1, 0
- Cholesterol metabolism: 1, 0
- Transport, solvent extrusion: 1, 0
- Methylglyoxal Metabolism: 1, 0
- Vitamins and Cofactor Biosynthesis: 1, 0
- Lipid Metabolism: 1, 0
- Central Metabolism: 1, 0
- Purine metabolism (De novo): 1, 0
- Nucleotide Metabolism: 1, 0
- Phenylalanine, tyrosine and tryptophan biosynthesis: 1, 0
- Pentose and glucuronate interconversions: 1, 1
- Glycerophospholipid metabolism: 1, 0
- Phosphate and sulfur: 1, 0
- Folate biosynthesis: 1, 0
- Thiamine metabolism: 1, 0
- Sulfur metabolism: 1, 0
- PEP-dependent transporter: 1, 0
- Aminosugar metabolism: 1, 0
- Amino sugar and nucleotide sugar metabolism: 1, 0
- Biomass and maintenance functions: 1, 0

Biomass reaction Biomass reaction: 0.000223 10-Formyltetrahydrofolate + 0.513689 L-Alanine + 0.000223 S-Adenosyl-L-methionine + 0.295792 L-Arginine + 0.241055 L-Asparagine + 0.241055 L-Aspartate + 54.1248 ATP + 0.005205 Calcium + 0.005205 Chloride + 0.000576 Coenzyme A + 0.0001 Co2+ + 0.133508 CTP + 0.000709 Copper + 0.09158 L-Cysteine + 0.026166 DATP + 0.027017 DCTP + 0.027017 DGTP + 0.026166 DTTP + 0.000223 Flavin adenine dinucleotide oxidized + 0.006715 Fe2+ + 0.007808 Iron (Fe3+) + 0.26316 L-Glutamine + 0.26316 L-Glutamate + 0.612638 Glycine + 0.215096 GTP + 48.6015 H2O + 0.094738 L-Histidine + 0.290529 L-Isoleucine + 0.195193 Potassium + 0.450531 L-Leucine + 0.343161 L-Lysine + 0.153686 L-Methionine + 0.008675 Magnesium + 0.000223 5,10-Methylenetetrahydrofolate + 0.000691 Manganese + 0.0001 Menaquinol 8 + 0.001831 Nicotinamide adenine dinucleotide + 0.000447 Nicotinamide adenine dinucleotide phosphate + 0.185265 L-Phenylalanine + 0.221055 L-Proline + 0.000223 Pyridoxal 5'-phosphate + 0.000223 Riboflavin C17H20N4O6 + 0.215792 L-Serine + 0.004338 Sulfate + 0.000223 5,6,7,8-Tetrahydrofolate + 0.000223 Thiamine diphosphate + 0.253687 L-Threonine + 0.056843 L-Tryptophan + 0.137896 L-Tyrosine + 0.1 Undecaprenyl-diphospho-N-acetylmuramoyl-(N-acetylglucosamine)-L-ala-D-glu-meso-2,6-diaminopimeloyl-D-ala-D-ala + 0.144104 UTP + 0.423162 L-Valine + 0.000341 Zinc => 53.95 ADP + 53.95 H+ + 53.9457 Phosphate + 0.773903 Diphosphate